# Biosynthesis of amino acids - Cyclonatronum proteinivorum
KEGG pathway cprv01230
Organism: Cyclonatronum proteinivorum (Prokaryotes > Bacteria > Balneolota > Cyclonatronum)
Genes are placed on KEGG's reference pathway by orthology. The organism may not use every step.
Class: Pathway map

[Histidine biosynthesis, PRPP => histidine (module M00026, complete in this genome)]
Step 1: 5-Phospho-alpha-D-ribose 1-diphosphate => 1-(5-Phospho-D-ribosyl)-ATP. 1-(5-Phospho-D-ribosyl)-ATP + Diphosphate <=> ATP + 5-Phospho-alpha-D-ribose 1-diphosphate (R01071, EC 2.4.2.17). Catalysed by ATP phosphoribosyltransferase: CYPRO_2373.
Step 2: 1-(5-Phospho-D-ribosyl)-ATP => Phosphoribosyl-AMP. 1-(5-Phospho-D-ribosyl)-ATP + H2O <=> Phosphoribosyl-AMP + Diphosphate (R04035, EC 3.6.1.31). Catalysed by phosphoribosyl-AMP cyclohydrolase / phosphoribosyl-ATP pyrophosphohydrolase: CYPRO_1746.
Step 3: Phosphoribosyl-AMP => 5-(5-Phospho-D-ribosylaminoformimino)-1-(5-phosphoribosyl)-imidazole-4-carboxamide. Phosphoribosyl-AMP + H2O <=> 5-(5-Phospho-D-ribosylaminoformimino)-1-(5-phosphoribosyl)-imidazole-4-carboxamide (R04037, EC 3.5.4.19). Catalysed by phosphoribosyl-AMP cyclohydrolase / phosphoribosyl-ATP pyrophosphohydrolase: CYPRO_1746.
Step 4: 5-(5-Phospho-D-ribosylaminoformimino)-1-(5-phosphoribosyl)-imidazole-4-carboxamide <=> N-(5'-Phospho-D-1'-ribulosylformimino)-5-amino-1-(5''-phospho-D-ribosyl)-4-imidazolecarboxamide (R04640, EC 5.3.1.16). Catalysed by phosphoribosylformimino-5-aminoimidazole carboxamide ribotide isomerase: CYPRO_2368.
Step 5: N-(5'-Phospho-D-1'-ribulosylformimino)-5-amino-1-(5''-phospho-D-ribosyl)-4-imidazolecarboxamide => D-erythro-1-(Imidazol-4-yl)glycerol 3-phosphate. N-(5'-Phospho-D-1'-ribulosylformimino)-5-amino-1-(5''-phospho-D-ribosyl)-4-imidazolecarboxamide + L-Glutamine <=> D-erythro-1-(Imidazol-4-yl)glycerol 3-phosphate + 1-(5'-Phosphoribosyl)-5-amino-4-imidazolecarboxamide + L-Glutamate (R04558, EC 4.3.2.10). Catalysed by imidazole glycerol-phosphate synthase subunit HisF: CYPRO_1747; imidazole glycerol-phosphate synthase subunit HisH: CYPRO_2369.
Step 6: D-erythro-1-(Imidazol-4-yl)glycerol 3-phosphate => 3-(Imidazol-4-yl)-2-oxopropyl phosphate. D-erythro-1-(Imidazol-4-yl)glycerol 3-phosphate <=> 3-(Imidazol-4-yl)-2-oxopropyl phosphate + H2O (R03457, EC 4.2.1.19). Catalysed by imidazoleglycerol-phosphate dehydratase / histidinol-phosphatase: CYPRO_2370.
Step 7: 3-(Imidazol-4-yl)-2-oxopropyl phosphate => L-Histidinol phosphate. L-Histidinol phosphate + 2-Oxoglutarate <=> 3-(Imidazol-4-yl)-2-oxopropyl phosphate + L-Glutamate (R03243, EC 2.6.1.9). Catalysed by histidinol-phosphate aminotransferase: CYPRO_1066, CYPRO_2371.
Step 8: L-Histidinol phosphate => L-Histidinol. L-Histidinol phosphate + H2O <=> L-Histidinol + Orthophosphate (R03013, EC 3.1.3.15). Catalysed by imidazoleglycerol-phosphate dehydratase / histidinol-phosphatase: CYPRO_2370; histidinol-phosphatase: CYPRO_1185.
Step 9: L-Histidinol => L-Histidinal. L-Histidinol + NAD+ <=> L-Histidinal + NADH + H+ (R03012, EC 1.1.1.23). Catalysed by histidinol dehydrogenase: CYPRO_2372.
Step 10: L-Histidinal => L-Histidine. L-Histidinal + H2O + NAD+ <=> L-Histidine + NADH + H+ (R01163, EC 1.1.1.23). Catalysed by histidinol dehydrogenase: CYPRO_2372.

[Tryptophan biosynthesis, chorismate => tryptophan (module M00023, complete in this genome)]
Step 1: Chorismate => Anthranilate. Chorismate + Ammonia <=> Anthranilate + Pyruvate + H2O (R00985, EC 4.1.3.27). Catalysed by anthranilate synthase component I: CYPRO_1789; anthranilate synthase component II: CYPRO_1791. Alternatively: Chorismate + L-Glutamine <=> Anthranilate + Pyruvate + L-Glutamate (R00986, EC 4.1.3.27). Catalysed by anthranilate synthase component I: CYPRO_1789; anthranilate synthase component II: CYPRO_1791.
Step 2: Anthranilate => N-(5-Phospho-D-ribosyl)anthranilate. N-(5-Phospho-D-ribosyl)anthranilate + Diphosphate <=> Anthranilate + 5-Phospho-alpha-D-ribose 1-diphosphate (R01073, EC 2.4.2.18). Catalysed by anthranilate phosphoribosyltransferase: CYPRO_1792.
Step 3: N-(5-Phospho-D-ribosyl)anthranilate <=> 1-(2-Carboxyphenylamino)-1-deoxy-D-ribulose 5-phosphate (R03509, EC 5.3.1.24). Catalysed by phosphoribosylanthranilate isomerase: CYPRO_1794.
Step 4: 1-(2-Carboxyphenylamino)-1-deoxy-D-ribulose 5-phosphate => Indoleglycerol phosphate. 1-(2-Carboxyphenylamino)-1-deoxy-D-ribulose 5-phosphate <=> Indoleglycerol phosphate + CO2 + H2O (R03508, EC 4.1.1.48). Catalysed by indole-3-glycerol phosphate synthase: CYPRO_1793.
Step 5: Indoleglycerol phosphate => L-Tryptophan. L-Serine + Indoleglycerol phosphate <=> L-Tryptophan + D-Glyceraldehyde 3-phosphate + H2O (R02722, EC 4.2.1.20). Catalysed by tryptophan synthase alpha chain: CYPRO_1867; tryptophan synthase beta chain: CYPRO_1868.

[Glycolysis, core module involving three-carbon compounds (module M00002, complete in this genome)]
Step 1: Glycerone phosphate <=> D-Glyceraldehyde 3-phosphate. D-Glyceraldehyde 3-phosphate <=> Glycerone phosphate (R01015, EC 5.3.1.1). Catalysed by triosephosphate isomerase (TIM): CYPRO_2110.
Step 2: D-Glyceraldehyde 3-phosphate <=> 3-Phospho-D-glyceroyl phosphate. D-Glyceraldehyde 3-phosphate + Orthophosphate + NAD+ <=> 3-Phospho-D-glyceroyl phosphate + NADH + H+ (R01061, EC 1.2.1.12). Catalysed by glyceraldehyde 3-phosphate dehydrogenase (phosphorylating): CYPRO_2079.
Step 3: 3-Phospho-D-glyceroyl phosphate <=> 3-Phospho-D-glycerate. ATP + 3-Phospho-D-glycerate <=> ADP + 3-Phospho-D-glyceroyl phosphate (R01512, EC 2.7.2.3). Catalysed by phosphoglycerate kinase: CYPRO_1103.
Step 4: 3-Phospho-D-glycerate <=> 2-Phospho-D-glycerate. 2-Phospho-D-glycerate <=> 3-Phospho-D-glycerate (R01518, EC 5.4.2.12). Catalysed by 2,3-bisphosphoglycerate-independent phosphoglycerate mutase: CYPRO_2689.
Step 5: 2-Phospho-D-glycerate <=> Phosphoenolpyruvate. 2-Phospho-D-glycerate <=> Phosphoenolpyruvate + H2O (R00658, EC 4.2.1.11). Catalysed by enolase 1/2/3: CYPRO_3332.
Step 6: Phosphoenolpyruvate => Pyruvate. ATP + Pyruvate <=> ADP + Phosphoenolpyruvate (R00200, EC 2.7.1.40). Catalysed by pyruvate kinase: CYPRO_1373, CYPRO_2699.

[Threonine biosynthesis, aspartate => homoserine => threonine (module M00018, complete in this genome)]
Step 1: L-Aspartate => 4-Phospho-L-aspartate. ATP + L-Aspartate <=> ADP + 4-Phospho-L-aspartate (R00480, EC 2.7.2.4). Catalysed by aspartate kinase: CYPRO_0357; bifunctional aspartokinase / homoserine dehydrogenase 1: CYPRO_1958.
Step 2: 4-Phospho-L-aspartate => L-Aspartate 4-semialdehyde. L-Aspartate 4-semialdehyde + Orthophosphate + NADP+ <=> 4-Phospho-L-aspartate + NADPH + H+ (R02291, EC 1.2.1.11). Catalysed by aspartate-semialdehyde dehydrogenase: CYPRO_1319.
Step 3: L-Aspartate 4-semialdehyde => L-Homoserine. L-Homoserine + NAD+ <=> L-Aspartate 4-semialdehyde + NADH + H+ (R01773, EC 1.1.1.3). Catalysed by homoserine dehydrogenase: CYPRO_2328; bifunctional aspartokinase / homoserine dehydrogenase 1: CYPRO_1958. Alternatively: L-Homoserine + NADP+ <=> L-Aspartate 4-semialdehyde + NADPH + H+ (R01775, EC 1.1.1.3). Catalysed by homoserine dehydrogenase: CYPRO_2328; bifunctional aspartokinase / homoserine dehydrogenase 1: CYPRO_1958.
Step 4: L-Homoserine => O-Phospho-L-homoserine. ATP + L-Homoserine <=> ADP + O-Phospho-L-homoserine (R01771, EC 2.7.1.39). Catalysed by homoserine kinase: CYPRO_1959.
Step 5: O-Phospho-L-homoserine => L-Threonine. O-Phospho-L-homoserine + H2O <=> L-Threonine + Orthophosphate (R01466, EC 4.2.3.1). Catalysed by threonine synthase: CYPRO_0197, CYPRO_1960.

[Ornithine biosynthesis, glutamate => ornithine (module M00028, complete in this genome)]
Step 1: L-Glutamate => N-Acetyl-L-glutamate. Acetyl-CoA + L-Glutamate <=> CoA + N-Acetyl-L-glutamate (R00259, EC 2.3.1.1). Catalysed by glutamate N-acetyltransferase / amino-acid N-acetyltransferase: CYPRO_1146.
Step 2: N-Acetyl-L-glutamate => N-Acetyl-L-glutamate 5-phosphate. ATP + N-Acetyl-L-glutamate <=> ADP + N-Acetyl-L-glutamate 5-phosphate (R02649, EC 2.7.2.8). Catalysed by acetylglutamate kinase: CYPRO_1149.
Step 3: N-Acetyl-L-glutamate 5-phosphate => N-Acetyl-L-glutamate 5-semialdehyde. N-Acetyl-L-glutamate 5-semialdehyde + Orthophosphate + NADP+ <=> N-Acetyl-L-glutamate 5-phosphate + NADPH + H+ (R03443, EC 1.2.1.38). Catalysed by N-acetyl-gamma-glutamyl-phosphate reductase: CYPRO_1147.
Step 4: N-Acetyl-L-glutamate 5-semialdehyde => N-Acetylornithine. N-Acetylornithine + 2-Oxoglutarate <=> N-Acetyl-L-glutamate 5-semialdehyde + L-Glutamate (R02283, EC 2.6.1.11). Catalysed by acetylornithine/N-succinyldiaminopimelate aminotransferase: CYPRO_1148.
Step 5: N-Acetylornithine => L-Ornithine. N-Acetylornithine + L-Glutamate <=> L-Ornithine + N-Acetyl-L-glutamate (R02282, EC 2.3.1.35). Catalysed by glutamate N-acetyltransferase / amino-acid N-acetyltransferase: CYPRO_1146.

[Pentose phosphate pathway, non-oxidative phase, fructose-6P => ribose-5P (module M00007, complete in this genome)]
Step 1: D-Fructose 6-phosphate + D-Glyceraldehyde 3-phosphate <=> D-Erythrose 4-phosphate + D-Xylulose 5-phosphate (R01067, EC 2.2.1.1). Catalysed by transketolase: CYPRO_0713.
Step 2: D-Erythrose 4-phosphate + D-Fructose 6-phosphate <=> Sedoheptulose 7-phosphate + D-Glyceraldehyde 3-phosphate. Sedoheptulose 7-phosphate + D-Glyceraldehyde 3-phosphate <=> D-Erythrose 4-phosphate + D-Fructose 6-phosphate (R08575, EC 2.2.1.2). Catalysed by transaldolase: CYPRO_1027.
Step 3: Sedoheptulose 7-phosphate + D-Glyceraldehyde 3-phosphate <=> D-Ribose 5-phosphate + D-Xylulose 5-phosphate (R01641, EC 2.2.1.1). Catalysed by transketolase: CYPRO_0713.
Step 4: D-Xylulose 5-phosphate <=> D-Ribulose 5-phosphate. D-Ribulose 5-phosphate <=> D-Xylulose 5-phosphate (R01529, EC 5.1.3.1). Catalysed by ribulose-phosphate 3-epimerase: CYPRO_0875.
Step 5: D-Ribulose 5-phosphate <=> D-Ribose 5-phosphate. D-Ribose 5-phosphate <=> D-Ribulose 5-phosphate (R01056, EC 5.3.1.6). Catalysed by ribose 5-phosphate isomerase B: CYPRO_1236.

[Citrate cycle, first carbon oxidation, oxaloacetate => 2-oxoglutarate (module M00010, complete in this genome)]
Step 1: Oxaloacetate + Acetyl-CoA => Citrate. Citrate + CoA <=> Acetyl-CoA + H2O + Oxaloacetate (R00351, EC 2.3.3.1, 2.3.3.5). Catalysed by citrate synthase: CYPRO_2896.
Step 2: Citrate => Isocitrate. Citrate <=> cis-Aconitate + H2O (R01325, EC 4.2.1.3). Catalysed by aconitate hydratase: CYPRO_0494. Then: Isocitrate <=> cis-Aconitate + H2O (R01900, EC 4.2.1.3). Catalysed by aconitate hydratase: CYPRO_0494. Alternatively: Citrate <=> Isocitrate (R01324, EC 4.2.1.3). Catalysed by aconitate hydratase: CYPRO_0494.
Step 3: Isocitrate => 2-Oxoglutarate. Isocitrate + NADP+ <=> Oxalosuccinate + NADPH + H+ (R01899, EC 1.1.1.42). Catalysed by isocitrate dehydrogenase: CYPRO_1735. Then: Oxalosuccinate <=> 2-Oxoglutarate + CO2 (R00268, EC 1.1.1.42). Catalysed by isocitrate dehydrogenase: CYPRO_1735. Alternatively: Isocitrate + NADP+ <=> 2-Oxoglutarate + CO2 + NADPH + H+ (R00267, EC 1.1.1.42). Catalysed by isocitrate dehydrogenase: CYPRO_1735. Alternatively: Isocitrate + NAD+ <=> 2-Oxoglutarate + CO2 + NADH + H+ (R00709, EC 1.1.1.41). Catalysed by isocitrate dehydrogenase (NAD+): CYPRO_1551.

[Arginine biosynthesis, ornithine => arginine (module M00844, complete in this genome)]
Step 1: Carbamoyl phosphate + L-Ornithine => L-Citrulline. Carbamoyl phosphate + L-Ornithine <=> Orthophosphate + L-Citrulline (R01398, EC 2.1.3.3). Catalysed by ornithine carbamoyltransferase: CYPRO_1361.
Step 2: L-Citrulline + L-Aspartate => N-(L-Arginino)succinate. ATP + L-Citrulline + L-Aspartate <=> AMP + Diphosphate + N-(L-Arginino)succinate (R01954, EC 6.3.4.5). Catalysed by argininosuccinate synthase: CYPRO_1362.
Step 3: N-(L-Arginino)succinate => L-Arginine + Fumarate. N-(L-Arginino)succinate <=> Fumarate + L-Arginine (R01086, EC 4.3.2.1). Catalysed by argininosuccinate lyase: CYPRO_1363.

[Cysteine biosynthesis, homocysteine + serine => cysteine (module M00338, complete in this genome)]
Step 1: L-Serine + L-Homocysteine => L-Cystathionine. L-Serine + L-Homocysteine <=> L-Cystathionine + H2O (R01290, EC 4.2.1.22). Catalysed by cystathionine beta-synthase: CYPRO_2128.
Step 2: L-Cystathionine => L-Cysteine. L-Cystathionine + H2O <=> L-Cysteine + Ammonia + 2-Oxobutanoate (R01001, EC 4.4.1.1). Catalysed by cystathionine gamma-lyase: CYPRO_0884.

[Lysine biosynthesis, succinyl-DAP pathway, aspartate => lysine (module M00016, partly present)]
Step 1: L-Aspartate => 4-Phospho-L-aspartate. Reaction R00480 (CYPRO_0357, CYPRO_1958), as in step 1 of module M00018.
Step 2: 4-Phospho-L-aspartate => L-Aspartate 4-semialdehyde. Reaction R02291 (CYPRO_1319), as in step 2 of module M00018.
Step 3: L-Aspartate 4-semialdehyde => (2S,4S)-4-Hydroxy-2,3,4,5-tetrahydrodipicolinate. L-Aspartate 4-semialdehyde + Pyruvate <=> (2S,4S)-4-Hydroxy-2,3,4,5-tetrahydrodipicolinate + H2O (R10147, EC 4.3.3.7). Catalysed by 4-hydroxy-tetrahydrodipicolinate synthase: CYPRO_0213.
Step 4: (2S,4S)-4-Hydroxy-2,3,4,5-tetrahydrodipicolinate => 2,3,4,5-Tetrahydrodipicolinate. 2,3,4,5-Tetrahydrodipicolinate + NAD+ + H2O <=> (2S,4S)-4-Hydroxy-2,3,4,5-tetrahydrodipicolinate + NADH + H+ (R04198, EC 1.17.1.8). Catalysed by 4-hydroxy-tetrahydrodipicolinate reductase: CYPRO_0356. Alternatively: 2,3,4,5-Tetrahydrodipicolinate + NADP+ + H2O <=> (2S,4S)-4-Hydroxy-2,3,4,5-tetrahydrodipicolinate + NADPH + H+ (R04199, EC 1.17.1.8). Catalysed by 4-hydroxy-tetrahydrodipicolinate reductase: CYPRO_0356.
Step 5: 2,3,4,5-Tetrahydrodipicolinate => N-Succinyl-2-L-amino-6-oxoheptanedioate. Succinyl-CoA + 2,3,4,5-Tetrahydrodipicolinate + H2O <=> CoA + N-Succinyl-2-L-amino-6-oxoheptanedioate (R04365, EC 2.3.1.117). Catalysed by 2,3,4,5-tetrahydropyridine-2,6-dicarboxylate N-succinyltransferase: CYPRO_1320.
Step 6: N-Succinyl-2-L-amino-6-oxoheptanedioate => N-Succinyl-LL-2,6-diaminoheptanedioate. N-Succinyl-LL-2,6-diaminoheptanedioate + 2-Oxoglutarate <=> N-Succinyl-2-L-amino-6-oxoheptanedioate + L-Glutamate (R04475, EC 2.6.1.17). Catalysed by acetylornithine/N-succinyldiaminopimelate aminotransferase: CYPRO_1148.
Step 7: N-Succinyl-LL-2,6-diaminoheptanedioate => LL-2,6-Diaminoheptanedioate. Reaction R02734. No gene is listed for this step.
Step 8: LL-2,6-Diaminoheptanedioate <=> meso-2,6-Diaminoheptanedioate (R02735, EC 5.1.1.7). Catalysed by diaminopimelate epimerase: CYPRO_2387.
Step 9: meso-2,6-Diaminoheptanedioate => L-Lysine. meso-2,6-Diaminoheptanedioate <=> L-Lysine + CO2 (R00451, EC 4.1.1.20). Catalysed by diaminopimelate decarboxylase: CYPRO_2010.

[Methionine biosynthesis, aspartate => homoserine => methionine (module M00017, partly present)]
Step 1: L-Aspartate => 4-Phospho-L-aspartate. Reaction R00480 (CYPRO_0357, CYPRO_1958), as in step 1 of module M00018.
Step 2: 4-Phospho-L-aspartate => L-Aspartate 4-semialdehyde. Reaction R02291 (CYPRO_1319), as in step 2 of module M00018.
Step 3: L-Aspartate 4-semialdehyde => L-Homoserine. Reaction R01773 (CYPRO_2328, CYPRO_1958), as in step 3 of module M00018. Alternatively: Reaction R01775 (CYPRO_2328, CYPRO_1958), as in step 3 of module M00018.
Step 4: L-Homoserine => O-Succinyl-L-homoserine. Succinyl-CoA + L-Homoserine <=> CoA + O-Succinyl-L-homoserine (R01777, EC 2.3.1.46). Catalysed by homoserine O-acetyltransferase/O-succinyltransferase: CYPRO_2327.
Step 5: O-Succinyl-L-homoserine => L-Cystathionine. O-Succinyl-L-homoserine + L-Cysteine <=> L-Cystathionine + Succinate (R03260, EC 2.5.1.48). Catalysed by cystathionine gamma-synthase: CYPRO_0435.
Step 6: From the product of step 3: L-Homoserine => O-Phospho-L-homoserine. Reaction R01771 (CYPRO_1959), as in step 4 of module M00018.
Step 7: O-Phospho-L-homoserine => L-Cystathionine. Reaction R13363. No gene is listed for this step.
Step 8: L-Cystathionine => L-Homocysteine. Reaction R01286. No gene is listed for this step.
Step 9: L-Homocysteine => L-Methionine. 5-Methyltetrahydrofolate + L-Homocysteine <=> Tetrahydrofolate + L-Methionine (R00946, EC 2.1.1.13). Catalysed by 5-methyltetrahydrofolate--homocysteine methyltransferase: CYPRO_0380.

[Shikimate pathway, phosphoenolpyruvate + erythrose-4P => chorismate (module M00022, partly present)]
Step 1: Phosphoenolpyruvate + D-Erythrose 4-phosphate => 2-Dehydro-3-deoxy-D-arabino-heptonate 7-phosphate. Phosphoenolpyruvate + D-Erythrose 4-phosphate + H2O <=> 2-Dehydro-3-deoxy-D-arabino-heptonate 7-phosphate + Orthophosphate (R01826, EC 2.5.1.54). Catalysed by 3-deoxy-7-phosphoheptulonate synthase: CYPRO_1563.
Step 2: 2-Dehydro-3-deoxy-D-arabino-heptonate 7-phosphate => 3-Dehydroquinate. 2-Dehydro-3-deoxy-D-arabino-heptonate 7-phosphate <=> 3-Dehydroquinate + Orthophosphate (R03083, EC 4.2.3.4). Catalysed by 3-dehydroquinate synthase: CYPRO_1708.
Step 3: 3-Dehydroquinate => 3-Dehydroshikimate. 3-Dehydroquinate <=> 3-Dehydroshikimate + H2O (R03084, EC 4.2.1.10). Catalysed by 3-dehydroquinate dehydratase II: CYPRO_0206.
Step 4: 3-Dehydroshikimate => Shikimate. Reaction R02413. No gene is listed for this step.
Step 5: Shikimate => Shikimate 3-phosphate. ATP + Shikimate <=> ADP + Shikimate 3-phosphate (R02412, EC 2.7.1.71). Catalysed by shikimate kinase: CYPRO_1707.
Step 6: Shikimate 3-phosphate => 5-O-(1-Carboxyvinyl)-3-phosphoshikimate. Phosphoenolpyruvate + Shikimate 3-phosphate <=> Orthophosphate + 5-O-(1-Carboxyvinyl)-3-phosphoshikimate (R03460, EC 2.5.1.19). Catalysed by 3-phosphoshikimate 1-carboxyvinyltransferase: CYPRO_1537.
Step 7: 5-O-(1-Carboxyvinyl)-3-phosphoshikimate => Chorismate. 5-O-(1-Carboxyvinyl)-3-phosphoshikimate <=> Chorismate + Orthophosphate (R01714, EC 4.2.3.5). Catalysed by chorismate synthase: CYPRO_0031.

[Phenylalanine biosynthesis, chorismate => phenylpyruvate => phenylalanine (module M00024, partly present)]
Step 1: Chorismate <=> Prephenate (R01715, EC 5.4.99.5). Catalysed by chorismate mutase / prephenate dehydratase: CYPRO_0236; chorismate mutase / prephenate dehydrogenase: CYPRO_3274.
Step 2: Prephenate => Phenylpyruvate. Prephenate <=> Phenylpyruvate + H2O + CO2 (R01373, EC 4.2.1.51). Catalysed by chorismate mutase / prephenate dehydratase: CYPRO_0236.
Step 3: Phenylpyruvate => L-Phenylalanine. L-Phenylalanine + 2-Oxoglutarate <=> Phenylpyruvate + L-Glutamate (R00694, EC 2.6.1.1, 2.6.1.9). Catalysed by aspartate aminotransferase: CYPRO_0307; histidinol-phosphate aminotransferase: CYPRO_1066, CYPRO_2371.

[Tyrosine biosynthesis, chorismate => HPP => tyrosine (module M00025, partly present)]
Step 1: Chorismate => Prephenate. Reaction R01715 (CYPRO_0236, CYPRO_3274), as in step 1 of module M00024.
Step 2: Prephenate => 3-(4-Hydroxyphenyl)pyruvate. Prephenate + NAD+ <=> 3-(4-Hydroxyphenyl)pyruvate + CO2 + NADH + H+ (R01728, EC 1.3.1.12). Catalysed by chorismate mutase / prephenate dehydrogenase: CYPRO_3274.
Step 3: 3-(4-Hydroxyphenyl)pyruvate => L-Tyrosine. L-Tyrosine + 2-Oxoglutarate <=> 3-(4-Hydroxyphenyl)pyruvate + L-Glutamate (R00734, EC 2.6.1.1, 2.6.1.9). Catalysed by aspartate aminotransferase: CYPRO_0307; histidinol-phosphate aminotransferase: CYPRO_1066, CYPRO_2371.

[Serine biosynthesis, glycerate-3P => serine (module M00020, partly present)]
Step 1: 3-Phospho-D-glycerate <=> 3-Phosphonooxypyruvate. 3-Phospho-D-glycerate + NAD+ <=> 3-Phosphonooxypyruvate + NADH + H+ (R01513, EC 1.1.1.95). Catalysed by D-3-phosphoglycerate dehydrogenase / 2-oxoglutarate reductase: CYPRO_1153.
Step 2: 3-Phosphonooxypyruvate <=> O-Phospho-L-serine. O-Phospho-L-serine + 2-Oxoglutarate <=> 3-Phosphonooxypyruvate + L-Glutamate (R04173, EC 2.6.1.52). Catalysed by phosphoserine aminotransferase: CYPRO_0753.
Step 3: O-Phospho-L-serine => L-Serine. Reaction R00582. No gene is listed for this step.

[Further reactions]
- 3-Methyl-2-oxobutanoic acid <=> L-Valine. L-Valine + 2-Oxoglutarate <=> 3-Methyl-2-oxobutanoic acid + L-Glutamate (R01214, EC 2.6.1.42). Catalysed by branched-chain amino acid aminotransferase: CYPRO_1566, CYPRO_2296.
- (S)-3-Methyl-2-oxopentanoic acid <=> L-Isoleucine. L-Isoleucine + 2-Oxoglutarate <=> (S)-3-Methyl-2-oxopentanoic acid + L-Glutamate (R02199, EC 2.6.1.42). Catalysed by branched-chain amino acid aminotransferase: CYPRO_1566, CYPRO_2296.
- L-Threonine => 2-Oxobutanoate. L-Threonine <=> 2-Oxobutanoate + Ammonia (R00996, EC 4.3.1.19). Catalysed by threonine dehydratase: CYPRO_0412.
- L-Methionine => S-Adenosyl-L-methionine. Orthophosphate + Diphosphate + S-Adenosyl-L-methionine <=> ATP + L-Methionine + H2O (R00177, EC 2.5.1.6). Catalysed by S-adenosylmethionine synthetase: CYPRO_0128.
- D-Fructose 6-phosphate <=> D-Fructose 1,6-bisphosphate. ATP + D-Fructose 6-phosphate <=> ADP + D-Fructose 1,6-bisphosphate (R00756, EC 2.7.1.11). Catalysed by 6-phosphofructokinase 1: CYPRO_2285; ATP-dependent phosphofructokinase / diphosphate-dependent phosphofructokinase: CYPRO_1284.
- D-Fructose 1,6-bisphosphate <=> D-Glyceraldehyde 3-phosphate. D-Fructose 1,6-bisphosphate <=> Glycerone phosphate + D-Glyceraldehyde 3-phosphate (R01068, EC 4.1.2.13). Catalysed by fructose-bisphosphate aldolase, class I: CYPRO_1860.
- (S)-1-Pyrroline-5-carboxylate => L-Proline. L-Proline + NADP+ <=> (S)-1-Pyrroline-5-carboxylate + NADPH + H+ (R01251, EC 1.5.1.2). Catalysed by pyrroline-5-carboxylate reductase: CYPRO_3296.
- L-Arogenate => L-Phenylalanine. L-Arogenate <=> L-Phenylalanine + H2O + CO2 (R00691, EC 4.2.1.51). Catalysed by chorismate mutase / prephenate dehydratase: CYPRO_0236.
- L-Serine => O-Acetyl-L-serine. L-Serine + Acetyl-CoA <=> O-Acetyl-L-serine + CoA (R00586, EC 2.3.1.30). Catalysed by serine O-acetyltransferase: CYPRO_0870.
- D-Ribose 5-phosphate => 5-Phospho-alpha-D-ribose 1-diphosphate. ATP + D-Ribose 5-phosphate <=> AMP + 5-Phospho-alpha-D-ribose 1-diphosphate (R01049, EC 2.7.6.1). Catalysed by ribose-phosphate pyrophosphokinase: CYPRO_2795.
- L-Aspartate <=> Oxaloacetate. L-Aspartate + 2-Oxoglutarate <=> Oxaloacetate + L-Glutamate (R00355, EC 2.6.1.1). Catalysed by aspartate aminotransferase: CYPRO_0307.
- L-Aspartate => L-Asparagine. ATP + L-Aspartate + L-Glutamine + H2O <=> AMP + Diphosphate + L-Asparagine + L-Glutamate (R00578, EC 6.3.5.4). Catalysed by asparagine synthase (glutamine-hydrolysing): CYPRO_2185.
- L-Glutamate => L-Glutamine. ATP + L-Glutamate + Ammonia <=> ADP + Orthophosphate + L-Glutamine (R00253, EC 6.3.1.2). Catalysed by glutamine synthetase: CYPRO_0333.
- L-Glutamine => L-Glutamate. 2 L-Glutamate + NADP+ <=> L-Glutamine + 2-Oxoglutarate + NADPH + H+ (R00114, EC 1.4.1.13). Catalysed by glutamate synthase (NADPH) large chain: CYPRO_0382; glutamate synthase (NADPH) small chain: CYPRO_0383.
- L-Threonine <=> Glycine. L-Threonine <=> Glycine + Acetaldehyde (R00751, EC 4.1.2.48). Catalysed by threonine aldolase: CYPRO_2008.
- Glycine <=> L-Serine. 5,10-Methylenetetrahydrofolate + Glycine + H2O <=> Tetrahydrofolate + L-Serine (R00945, EC 2.1.2.1). Catalysed by glycine hydroxymethyltransferase: CYPRO_1235.
- L-Serine => Pyruvate. L-Serine <=> Pyruvate + Ammonia (R00220, EC 4.3.1.17, 4.3.1.19). Catalysed by L-serine dehydratase: CYPRO_2842; threonine dehydratase: CYPRO_0412.
- 2-Oxoglutarate <=> L-Glutamate. L-Alanine + 2-Oxoglutarate <=> Pyruvate + L-Glutamate (R00258, EC 2.6.1.2). Catalysed by alanine-synthesizing transaminase: CYPRO_2380.
- (S)-1-Pyrroline-5-carboxylate => L-Proline. L-Proline + NAD+ <=> (S)-1-Pyrroline-5-carboxylate + NADH + H+ (R01248, EC 1.5.1.2). Catalysed by pyrroline-5-carboxylate reductase: CYPRO_3296.
- L-Phenylalanine => L-Tyrosine. Tetrahydrobiopterin + L-Phenylalanine + Oxygen <=> Dihydrobiopterin + L-Tyrosine + H2O (R01795, EC 1.14.16.1). Catalysed by phenylalanine-4-hydroxylase: CYPRO_1065.
- O-Acetyl-L-serine => S-Sulfo-L-cysteine. O-Acetyl-L-serine + Thiosulfate <=> S-Sulfo-L-cysteine + Acetate (R03132, EC 2.5.1.144). Catalysed by S-sulfo-L-cysteine synthase (O-acetyl-L-serine-dependent): CYPRO_0869.
- L-Histidinol => L-Histidine. L-Histidinol + 2 NAD+ + H2O <=> L-Histidine + 2 NADH + 2 H+ (R01158, EC 1.1.1.23). Catalysed by histidinol dehydrogenase: CYPRO_2372.
- L-Leucine <=> 4-Methyl-2-oxopentanoate. L-Leucine + 2-Oxoglutarate <=> 4-Methyl-2-oxopentanoate + L-Glutamate (R01090, EC 2.6.1.42). Catalysed by branched-chain amino acid aminotransferase: CYPRO_1566, CYPRO_2296.

[Modules complete in this genome]
- Tryptophan biosynthesis, chorismate => tryptophan (M00023)
- Histidine biosynthesis, PRPP => histidine (M00026)
- Ornithine biosynthesis, glutamate => ornithine (M00028)
- Cysteine biosynthesis, homocysteine + serine => cysteine (M00338)
- Citrate cycle, first carbon oxidation, oxaloacetate => 2-oxoglutarate (M00010)
- Glycolysis, core module involving three-carbon compounds (M00002)
- PRPP biosynthesis, ribose-5P => PRPP (M00005)
- Pentose phosphate pathway, non-oxidative phase, fructose-6P => ribose-5P (M00007)
- Threonine biosynthesis, aspartate => homoserine => threonine (M00018)
- Arginine biosynthesis, ornithine => arginine (M00844)
